178339.10 (emmamglass/ProbioticsAndWomensHealth): Pyrimidine metabolism
Organism: Pauljensenia hongkongensis
33 reactions and 30 genes.
The model file names no subsystems; reactions are grouped by the subsystem or pathway that their identifiers have in BiGG, VMH, KEGG or MetaCyc, so a group may be only a fragment of its pathway.
The model names genes by KEGG entries, such as soo:FBF35_05255. These are probably homologs, not this organism's own genes.

- Orotidylic acid + H+ → UMP + CO2 in the cytosol. ODCase (EC 4.1.1.23), encoded by soo:FBF35_05255.
- H2O + UMP → Uridine + Phosphate in the cytosol. Rxnqt-4150 (EC 3.1.3.5), encoded by soo:FBF35_08400 or lxl:KDY119_03141.
- H2O + H+ + Cytidine ⇌ NH3 + Uridine in the cytosol. Cytidine Deaminase (EC 3.5.4.5), encoded by soo:FBF35_08375.
- ATP + H+ + UMP ⇌ ADP + UDP in the cytosol. Ump Kinase (EC 2.7.4.14, 2.7.4.22, 2.7.4.4), encoded by soo:FBF35_05430.
- L-Glutamine + H2CO3 + H2O + 2 ATP → Carbamoylphosphate + 2 ADP + Phosphate + L-Glutamate + 2 H+ in the cytosol. CARBPSYN-RXN (EC 6.3.5.5), encoded by soo:FBF35_05245 or soo:FBF35_05250 or haxi:HAALTHF_04080n or afj:AFERRID_18790.
- L-Aspartate + Carbamoylphosphate → Phosphate + H+ + N-Carbamoyl-L-aspartate in the cytosol. ASPCARBTRANS-RXN (EC 2.1.3.2), encoded by soo:FBF35_05235.
- N-Carbamoyl-L-aspartate + H+ ⇌ S-Dihydroorotate + H2O in the cytosol. Dihydroorotase (EC 3.5.2.3), encoded by soo:FBF35_05240.
- dUMP + ATP + H+ ⇌ dUDP + ADP in the cytosol. ATP:dUMP phosphotransferase (EC 2.7.4.4, 2.7.4.9), encoded by noa:BKM31_46840.
- trdrd + UDP ⇌ trdox + H2O + dUDP in the cytosol. 2'-Deoxyuridine 5'-diphosphate:oxidized-thioredoxin (EC 1.17.4.1), encoded by soo:FBF35_00560 or jpo:G7058_09485 or amy:ADJ76_07180.
- ATP + dUDP ⇌ ADP + dUTP in the cytosol. Dudp Phosphotransferase (EC 2.7.4.6), encoded by amy:ADJ76_02430.
- dCTP + H2O + H+ ⇌ dUTP + NH3 in the cytosol. Dctp Deaminase (EC 3.5.4.13), encoded by soo:FBF35_09580.
- CDP + trdrd ⇌ dCDP + H2O + trdox in the cytosol. 2'-Deoxycytidine diphosphate:oxidized-thioredoxin 2'-oxidoreductase (EC 1.17.4.1), encoded by soo:FBF35_00560 or jpo:G7058_09485 or amy:ADJ76_07180.
- ATP + H+ + dCMP ⇌ ADP + dCDP in the cytosol. Cytidylate Kinase (EC 2.7.4.14, 2.7.4.25), encoded by soo:FBF35_05430.
- ATP + dCDP ⇌ ADP + dCTP in the cytosol. Dcdp Phosphotransferase (EC 2.7.4.6), encoded by amy:ADJ76_02430.
- NADPH + H+ + trdox ⇌ NADP + trdrd in the cytosol. Thioredoxin Reductase (Nadph) (EC 1.6.4.5, 1.8.1.9), encoded by sli:Slin_6098 or mmc:Mmcs_5310 or soo:FBF35_00085.
- Hydracrylic acid + NADP ⇌ 3-Oxopropanoate + NADPH + H+ in the cytosol. 3-Hydroxypropionate:Nadp+ Oxidoreductase (EC 1.1.1.-, 1.1.1.298), encoded by ada:A5CPEGH6_14920 or syne:Syn6312_1481.
- dCMP + H2O → Deoxycytidine + Phosphate in the cytosol. 5'-Nucleotidase (Dcmp) (EC 3.1.3.-, 3.1.3.5), encoded by soo:FBF35_08400 or lxl:KDY119_03141.
- H2O + H+ + Deoxycytidine ⇌ NH3 + Deoxyuridine in the cytosol. Deoxycytidine aminohydrolase (EC 3.5.4.14, 3.5.4.5), encoded by soo:FBF35_08375.
- Deoxyuridine + Phosphate ⇌ Uracil + deoxyribose-1-phosphate in the cytosol. deoxyuridine:orthophosphate 2-deoxy-D-ribosyltransferase (EC 2.4.2.1, 2.4.2.23, 2.4.2.3), encoded by soo:FBF35_03755 or ols:Olsu_1422 or air:NCTC12972_01244 or air:NCTC12972_01242.
- Uracil + PRPP → PPi + H+ + UMP in the cytosol. UMP diphosphorylase (EC 2.4.2.9), encoded by soo:FBF35_05230 or amy:ADJ76_06940.
- Phosphate + Thymidine ⇌ Thymine + deoxyribose-1-phosphate in the cytosol. Thymidine:Phosphate Deoxy-Alpha-D-Ribosyltransferase (EC 2.4.2.2, 2.4.2.4), encoded by air:NCTC12972_01244.
- H2O + CMP → Cytidine + Phosphate in the cytosol. Cytidine-5'-Monophosphate Phosphohydrolase (EC 3.1.3.5, 3.1.3.91), encoded by soo:FBF35_08400 or lxl:KDY119_03141.
- H2O + dUMP → Phosphate + Deoxyuridine in the cytosol. 5'-Nucleotidase (Dump) (EC 3.1.3.5), encoded by soo:FBF35_08400 or lxl:KDY119_03141.
- PPi + H+ + Orotidylic acid ⇌ Orotate + PRPP in the cytosol. OPRT (EC 2.4.2.10), encoded by soo:FBF35_09160.
- ATP + CMP + H+ ⇌ ADP + CDP in the cytosol. Cytidylate Kinase (EC 2.7.4.14, 2.7.4.25), encoded by soo:FBF35_05430.
- ATP + CDP ⇌ ADP + CTP in the cytosol. ATP:CDP phosphotransferase (EC 2.7.4.6), encoded by amy:ADJ76_02430.
- H2O + CTP + H+ ⇌ NH3 + UTP in the cytosol. CTP aminohydrolase (EC 3.5.4.13), encoded by soo:FBF35_09580.
- ATP + UDP ⇌ ADP + UTP in the cytosol. ATP:UDP phosphotransferase (EC 2.7.4.6), encoded by amy:ADJ76_02430.
- 2'-Deoxy-5-hydroxymethylcytidine-5'-diphosphate + ATP ⇌ 2'-Deoxy-5-hydroxymethylcytidine-5'-triphosphate + ADP in the cytosol. Atp:2'-Deoxy-5-Hydroxymethylcytidine-5'-Diphosphate Phosphotransferase (EC 2.7.4.6), encoded by amy:ADJ76_02430.
- 5-10-Methylenetetrahydrofolate + dUMP → dTMP + Dihydrofolate in the cytosol. 5,10-Methylenetetrahydrofolate:dUMP C-methyltransferase (EC 2.1.1.45), encoded by soo:FBF35_06945.
- dTMP + ATP + H+ ⇌ dTDP + ADP in the cytosol. Thymidylate Kinase (EC 2.7.4.12, 2.7.4.13, 2.7.4.9), encoded by noa:BKM31_46840.
- ATP + dTDP ⇌ TTP + ADP in the cytosol. Dtdp Phosphotransferase (EC 2.7.4.6), encoded by amy:ADJ76_02430.
- H2O + dTMP → Thymidine + Phosphate in the cytosol. 5'-nucleotidase (dTMP) (EC 3.1.3.35, 3.1.3.5), encoded by soo:FBF35_08400 or lxl:KDY119_03141.